One subsystem of blankName (saracardoso/Metabolic_Models), a genome-scale metabolic model of Homo sapiens: 106 reactions and 109 genes.

reaction | equation | compartment | EC | gene rule | PMID
MAR03940 | O2 + phenylalanine + tetrahydrobiopterin => dihydrobiopterin + H2O + tyrosine | cytosol | 1.14.16.1 | PAH | 3298976, 4074362 Closed in the default model.
MAR06728 | O2 + tetrahydrobiopterin + tyrosine => dihydrobiopterin + H2O + L-dopa | cytosol | 1.14.16.2 | TH | - Closed in the default model.
MAR06730 | L-dopa + SAM => 3-O-methyldopa + H+ + SAH | cytosol | 2.1.1.6 | COMT or LRRC51 or TOMT | 12075857 Closed in the default model.
MAR06731 | H+ + L-dopa => CO2 + dopamine | cytosol | 4.1.1.28 | DDC | -
MAR06734 | H2O + salsolinol <=> acetaldehyde + dopamine | cytosol | - | - | 8891913, 10556560, 8891913, 10556560, 8891913, 10556560
MAR06765 | 3-methoxytyramine + acetaldehyde => H2O + N-methylsalsolinol | cytosol | - | - | 8891913, 10556560, 8891913, 8891913, 10556560, 10556560 Closed in the default model.
MAR06738 | H2O + salsolinol-1-carboxylate <=> dopamine + pyruvate | cytosol | - | - | 10556560, 10556560, 8891914, 8891914, 8891914, 10556560
MAR06741 | ascorbate + dopamine + O2 => dehydroascorbic acid + H2O + noradrenaline | cytosol | 1.14.17.1 | DBH | - Closed in the default model.
MAR06742 | 4,6,7-trihydroxy-1,2,3,4-tetrahydroisoquinoline + H2O <=> formaldehyde + noradrenaline | cytosol | - | - | 8891913
MAR06743 | noradrenaline + SAM => adrenaline + H+ + SAH | cytosol | 2.1.1.28 | PNMT | -
MAR06745 | adrenaline + H2O + O2 => 3,4-dihydroxymandelaldehyde + H2O2 + methylamine | cytosol | 1.4.3.4 | MAOB or MAOA | -
MAR06753 | 3,4-dihydroxymandelaldehyde + H2O + NAD+ => 3,4-dihydroxymandelate + 2 H+ + NADH | cytosol | 1.2.1.5 | ALDH3B1 or ALDH3A1 or ALDH3B2 or ALDH1A3 | 10424772, 11958479, 3466164 Closed in the default model.
MAR06755 | 3,4-dihydroxymandelate + SAM => H+ + SAH + vanillylmandelate | cytosol | 2.1.1.6 | COMT or LRRC51 or TOMT | - Closed in the default model.
MAR06754 | 3,4-dihydroxymandelaldehyde + H2O + NADP+ => 3,4-dihydroxymandelate + 2 H+ + NADPH | cytosol | 1.2.1.5 | ALDH3B1 or ALDH3A1 or ALDH3B2 or ALDH1A3 | 11790142, 12604221
MAR06756 | 3,4-dihydroxymandelaldehyde + H+ + NADH <=> 3,4-dihydroxyphenylethyleneglycol + NAD+ | cytosol | 1.1.1.1 | ADHFE1 or ADH6 or ADH1A or ADH7 or ADH1B or ADH5 or ADH4 or ADH1C | -
MAR06746 | adrenaline + SAM => H+ + L-metanephrine + SAH | cytosol | 2.1.1.6 | COMT or LRRC51 or TOMT | -
MAR06747 | H2O + L-metanephrine + O2 => 3-methoxy-4-hydroxyphenylglycolaldehyde + H2O2 + methylamine | cytosol | 1.4.3.4 | MAOB or MAOA | - Closed in the default model.
MAR06748 | 3-methoxy-4-hydroxyphenylglycolaldehyde + H2O + NAD+ => 2 H+ + NADH + vanillylmandelate | cytosol | 1.2.1.5 | ALDH3B1 or ALDH3A1 or ALDH3B2 or ALDH1A3 | 17379813, 18621017
MAR06749 | 3-methoxy-4-hydroxyphenylglycolaldehyde + H2O + NADP+ => 2 H+ + NADPH + vanillylmandelate | cytosol | 1.2.1.5 | ALDH3B1 or ALDH3A1 or ALDH3B2 or ALDH1A3 | 17379813, 18621017 Closed in the default model.
MAR06750 | noradrenaline + SAM => H+ + normetanephrine + SAH | cytosol | 2.1.1.6 | COMT or LRRC51 or TOMT | -
MAR06751 | H2O + normetanephrine + O2 => 3-methoxy-4-hydroxyphenylglycolaldehyde + H+ + H2O2 + NH3 | cytosol | 1.4.3.4 | MAOB or MAOA | -
MAR06752 | H2O + noradrenaline + O2 => 3,4-dihydroxymandelaldehyde + H+ + H2O2 + NH3 | cytosol | 1.4.3.4 | MAOB or MAOA | -
MAR06758 | dopamine + H2O + O2 => 3,4-dihydroxyphenylacetaldehyde + H+ + H2O2 + NH3 | cytosol | 1.4.3.4, 1.4.3.6, 1.4.3.21, 1.4.3.22 | AOC1 or MAOB or AOC3 or AOC2 or MAOA | -
MAR06760 | 3,4-dihydroxyphenylacetaldehyde + H2O + NAD+ => 3,4-dihydroxyphenylacetate + 2 H+ + NADH | cytosol | 1.2.1.5 | ALDH3B1 or ALDH3A1 or ALDH3B2 or ALDH1A3 | - Closed in the default model.
MAR06762 | 3,4-dihydroxyphenylacetate + SAM => H+ + homovanillate + SAH | cytosol | 2.1.1.6 | COMT or LRRC51 or TOMT | -
MAR06761 | 3,4-dihydroxyphenylacetaldehyde + H2O + NADP+ => 3,4-dihydroxyphenylacetate + 2 H+ + NADPH | cytosol | 1.2.1.5 | ALDH3B1 or ALDH3A1 or ALDH3B2 or ALDH1A3 | -
MAR06763 | dopamine + SAM => 3-methoxytyramine + H+ + SAH | cytosol | 2.1.1.6 | COMT or LRRC51 or TOMT | -
MAR06764 | 3-methoxytyramine + H2O + O2 => 3-methoxy-4-hydroxyphenylacetaldehyde + H+ + H2O2 + NH3 | cytosol | 1.4.3.4 | MAOB or MAOA | - Closed in the default model.
MAR06766 | 3-methoxy-4-hydroxyphenylacetaldehyde + H2O + NAD+ => 2 H+ + homovanillate + NADH | cytosol | 1.2.1.5 | ALDH3B1 or ALDH3A1 or ALDH3B2 or ALDH1A3 | 17379813, 18621017 Closed in the default model.
MAR06767 | 3-methoxy-4-hydroxyphenylacetaldehyde + H2O + NADP+ => 2 H+ + homovanillate + NADPH | cytosol | 1.2.1.5 | ALDH3B1 or ALDH3A1 or ALDH3B2 or ALDH1A3 | 1898068 Closed in the default model.
MAR06808 | dopamine + H2O2 => dopamine-O-quinone + 2 H2O | cytosol | 1.11.1.7 | PRDX6 or EPX or PXDN or PXDNL or LPO | 9164836 Closed in the default model.
MAR06811 | 5-S-glutathionyl-dopamine <=> dopamine-O-quinone + GSH | cytosol | 2.5.1.18 | MGST1 or GSTO2 or GSTP1 or MGST2 or GSTT2 or GSTZ1 or GSTT2B or GSTM1 or GSTM5 or GSTM3 or MGST3 or GSTO1 or HPGDS or GSTM4 or GSTA4 or GSTA3 or GSTA5 or GSTK1 or GSTM2 or GSTA1 or GSTA2 | 9164836, 10903891
MAR06813 | dopamine-O-quinone + H2O2 => dopaminochrome + H+ + 2 H2O | cytosol | 1.11.1.7, 1.11.1.8, 1.11.2.2 | MPO or TPO or PRDX6 or EPX or LPO | -
MAR06817 | dopaminochrome + H+ + NADPH <=> leukoaminochrome + NADP+ | cytosol | 1.6.5.5 | CRYZ | 9164836
MAR06883 | 5-S-glutathionyl-L-dopa <=> GSH + L-dopaquinone | cytosol | 2.5.1.18 | MGST1 or GSTO2 or GSTP1 or MGST2 or GSTT2 or GSTZ1 or GSTT2B or GSTM1 or GSTM5 or GSTM3 or MGST3 or GSTO1 or HPGDS or GSTM4 or GSTA4 or GSTA3 or GSTA5 or GSTK1 or GSTM2 or GSTA1 or GSTA2 | 10903891, 10903891, 10903891, 10903891
MAR06875 | 2-carboxy-2,3-dihydro-5,6-dihydroxyindole + H+ <=> L-dopaquinone | cytosol | - | - | 11744399
MAR06876 | 2-carboxy-2,3-dihydro-5,6-dihydroxyindole + L-dopaquinone => L-dopa + L-dopachrome | cytosol | - | - | 11744399 Closed in the default model.
MAR06888 | L-dopachrome => 5,6-dihydroxyindole-2-carboxylate | cytosol | 5.3.3.12 | DCT | -
MAR06729 | 2 H+ + O2 + tyrosine => H2O + L-dopa | cytosol | 1.14.18.1 | TYR | - Closed in the default model.
MAR06768 | AKG + tyrosine => 4-hydroxyphenylpyruvate + glutamate | cytosol | 2.6.1.1, 2.6.1.5, 2.6.1.57 | GOT1 or GOT2 or TAT | 15865, 3207426, 4396841, 7719646, 7999802 Closed in the default model.
MAR06772 | 4-hydroxyphenylpyruvate + O2 => CO2 + homogentisate | cytosol | 1.13.11.27 | HPD | 2014797, 3037254, 4627454 Closed in the default model.
MAR06774 | homogentisate + O2 => 4-maleylacetoacetate + H+ | cytosol | 1.13.11.5 | HGD | 7705358, 9244427
MAR06776 | 4-maleylacetoacetate => fumarylacetoacetate | cytosol | 5.2.1.2 | GSTZ1 | -
MAR06778 | fumarylacetoacetate + H2O => acetoacetate + fumarate + H+ | cytosol | 3.7.1.2 | FAH | 8364576
MAR06782 | 4-hydroxyphenylpyruvate + H+ + NADH => 4-hydroxyphenyllactate + NAD+ | cytosol | 1.1.1.222, 1.1.1.237 | - | -
MAR06783 | 4-hydroxyphenyllactate => 4-coumarate + H2O | cytosol | - | - | - Closed in the default model.
MAR06784 | 4-coumarate + ATP + CoA => 4-coumaroyl-CoA + AMP + PPi | cytosol | 6.2.1.12 | - | -
MAR06785 | 4-coumaroyl-CoA + CoA + H2O + NAD+ => 4-hydroxybenzoyl-CoA + acetyl-CoA + H+ + NADH | cytosol | - | - | -
MAR06786 | 4-hydroxybenzoyl-CoA + H2O => 4-hydroxybenzoate + CoA + H+ | cytosol | 3.1.2.23 | - | -
MAR04222 | 4-hydroxy-2-quinolinecarboxylic acid + glutamate + H2O <=> AKG + kynurenine | cytosol | 2.6.1.7 | AADAT or KYAT3 or KYAT1 | 10756023, 10756023
MAR04244 | 3-hydroxy-L-kynurenine + AKG => 4-(2-amino-3-hydroxyphenyl)-2,4-dioxobutanoate + glutamate | cytosol | 2.6.1.7 | AADAT or KYAT3 or KYAT1 | 1017797 Closed in the default model.
MAR04245 | 4-(2-amino-3-hydroxyphenyl)-2,4-dioxobutanoate => H2O + xanthurenate | cytosol | - | - | 18124509, 6027578 Closed in the default model.
MAR04246 | 3-hydroxy-L-kynurenine + AKG <=> glutamate + H2O + xanthurenate | cytosol | 2.6.1.7 | AADAT or KYAT3 or KYAT1 | 10559215, 8908429
MAR06725 | AKG + phenylalanine => glutamate + phenylpyruvate | cytosol | 2.6.1.1, 2.6.1.5, 2.6.1.57 | GOT1 or GOT2 or TAT | - Closed in the default model.
MAR06726 | O2 + phenylpyruvate => 2-hydroxyphenylacetate + CO2 | cytosol | 1.13.11.27 | HPD | -
MAR04220 | 3-hydroxy-L-kynurenine + H2O + NADP+ <=> H+ + kynurenine + NADPH + O2 | cytosol | 1.14.13.9 | KMO | -
MAR04224 | H2O + kynurenine => alanine + anthranilate + H+ | cytosol | 3.7.1.3 | KYNU | 12850267, 2243296, 2732805, 377059, 501446, 6027578, 6466295
MAR06720 | 2 H+ + kynurenine + UDP-glucuronate => 3-hydroxykynurenine-O-beta-D-glucoside + UDP | cytosol | - | - | -
MAR06721 | 3-hydroxykynurenine-O-beta-D-glucoside + NADH => 4-(2-amino-3-hydroxyphenyl)-4-oxobutanoic acid-O-glucoside + NAD+ + NH3 | cytosol | 3.5.4.- | - | 10409626
MAR06770 | H2O + O2 + tyrosine => 4-hydroxyphenylpyruvate + H+ + H2O2 + NH3 | cytosol | 1.4.3.2 | IL4I1 | 15865, 3207426, 4396841, 7719646, 7999802
MAR06787 | H+ + tyrosine => CO2 + tyramine | cytosol | 4.1.1.28 | DDC | -
MAR06789 | H2O + O2 + tyramine => 4-hydroxyphenylacetaldehyde + H+ + H2O2 + NH3 | cytosol | 1.4.3.4, 1.4.3.21 | AOC1 or MAOB or AOC3 or AOC2 or MAOA | -
MAR06790 | 4-hydroxyphenylacetaldehyde + H2O + NAD+ => 4-hydroxyphenylacetate + 2 H+ + NADH | cytosol | 1.2.1.5 | ALDH3B1 or ALDH3A1 or ALDH3B2 or ALDH1A3 | -
MAR06791 | 4-hydroxyphenylacetaldehyde + H2O + NADP+ => 4-hydroxyphenylacetate + 2 H+ + NADPH | cytosol | 1.2.1.5 | ALDH3B1 or ALDH3A1 or ALDH3B2 or ALDH1A3 | - Closed in the default model.
MAR06874 | O2 + tyrosine => H2O + L-dopaquinone | cytosol | 1.14.18.1 | TYR | - Closed in the default model.
MAR04214 | O2 + tryptophan => L-formylkynurenine | cytosol | 1.13.11.11, 1.13.11.52 | IDO1 or TDO2 or IDO2 | 10564724, 446865, 7514170 Closed in the default model.
MAR04216 | H2O + L-formylkynurenine => formate + H+ + kynurenine | cytosol | 3.5.1.49, 3.5.1.9 | AFMID | - Closed in the default model.
MAR04218 | H2O + L-formylkynurenine => alanine + formylanthranilate + H+ | cytosol | 3.7.1.3 | KYNU | 11354681, 162555, 17334708, 1772066 Closed in the default model.
MAR04219 | formylanthranilate + H2O => anthranilate + formate + H+ | cytosol | 3.5.1.9 | AFMID | 4140137, 4190298 Closed in the default model.
MAR04225 | 3-hydroxy-L-kynurenine + H2O => 3-hydroxyanthranilate + alanine | cytosol | 3.7.1.3 | KYNU | -
MAR04231 | 2-amino-3-carboxymuconate semialdehyde + H+ => 2-aminomuconate semialdehyde + CO2 | cytosol | 4.1.1.45 | ACMSD | 12140278
MAR04232 | 2-aminomuconate semialdehyde <=> H+ + H2O + picolinic acid | cytosol | - | - | 9291104
MAR04233 | 2-aminomuconate semialdehyde + H2O + NAD+ => 2-aminomuconate + 2 H+ + NADH | cytosol | 1.2.1.32 | - | - Closed in the default model.
MAR04235 | 2-aminomuconate + H2O + NADPH => 2-oxoadipate + NADP+ + NH3 | cytosol | 1.5.1.- | - | - Closed in the default model.
MAR04242 | glutaryl-CoA + H+ + ubiquinone => CO2 + crotonyl-CoA + ubiquinol | mitochondria | 1.3.8.6 | GCDH | 3081514
MAR04243 | FAD + glutaryl-CoA + H+ => CO2 + crotonyl-CoA + FADH2 | mitochondria | 1.3.8.6 | GCDH | -
MAR06707 | H+ + tryptophan => CO2 + tryptamine | cytosol | 4.1.1.28 | DDC | -
MAR06713 | H2O + O2 + tryptamine => H+ + H2O2 + indole-3-acetaldehyde + NH3 | cytosol | 1.4.3.4, 1.4.3.22 | AOC1 or MAOB or MAOA | -
MAR06714 | H2O + indole-3-acetaldehyde + NAD+ => 2 H+ + indoleacetate + NADH | cytosol | 1.2.1.3 | ALDH3A2 or ALDH2 or ALDH1B1 or ALDH9A1 or ALDH7A1 | -
MAR06716 | 5-hydroxy-L-tryptophan + O2 => 5-hydroxy-N-formylkynurenine | cytosol | 1.13.11.52 | IDO1 or IDO2 | -
MAR06717 | 5-hydroxy-N-formylkynurenine + H2O => 5-hydroxykynurenine + formate + H+ | cytosol | 3.5.1.9 | AFMID | -
MAR06718 | 5-hydroxykynurenine + H+ => 5-hydroxykynurenamine + CO2 | cytosol | 4.1.1.28 | DDC | -
MAR06719 | 5-hydroxykynurenamine + O2 => 4,6-dihydroxyquinoline + H+ + H2O2 + NH3 | cytosol | 1.4.3.4 | MAOB or MAOA | -
MAR06736 | salsolinol + SAM => H+ + N-methylsalsolinol + SAH | cytosol | 2.1.1.6 | COMT or LRRC51 or TOMT | 10556560, 8891913, 10556560, 8891913, 10556560, 8891913, 10556560, 8891913 Closed in the default model.
MAR06740 | salsolinol-1-carboxylate => 1,2-dehydrosalsolinol + CO2 + 2 H+ | cytosol | 4.1.1.28 | DDC | 10556560, 8891913, 10556560, 8891913, 10556560, 8891913, 10556560, 8891913
MAR06807 | 6,7-dihydroxy-1,2,3,4-tetrahydroisoquinoline + H2O => dopamine + formaldehyde | cytosol | - | - | 8891913 Closed in the default model.
MAR06849 | 3,5-diiodo-L-thyronine + NADPH <=> 3-monoiodo-L-thyronine + iodide + NADP+ | endoplasmic reticulum | 1.97.1.10 | DIO2 or DIO1 | -
MAR06841 | 3,5-diiodo-L-thyronine + iodide + NADP+ <=> NADPH + triiodothyronine | endoplasmic reticulum | 1.97.1.10 | DIO2 or DIO1 | -
MAR06877 | 5-S-cysteinyldopa => cysteine + L-dopaquinone | cytosol | - | - | 8931873, 8819121, 8819121, 8931873, 8819121, 8931873 Closed in the default model.
MAR07628 | O2 + phenylalanine => 2-phenylacetamide + CO2 + H2O | cytosol | 1.11.1.7 | PRDX6 or EPX or PXDN or PXDNL or LPO | -
MAR07756 | 2-phenylacetamide + H2O => H+ + NH3 + phenylacetate | cytosol | 3.5.1.4 | FAAH2 | -
MAR08794 | ATP + CoA + phenylacetate => AMP + phenylacetyl-CoA + PPi | cytosol | - | - | -
MAR08795 | glutamine + phenylacetyl-CoA => CoA + phenylacetylglutamine | cytosol | - | - | -
MAR08796 | glycine + phenylacetyl-CoA => CoA + H+ + phenylacetylglycine | cytosol | 2.3.1.13 | GLYAT | - Closed in the default model.
MAR08539 | O2 + phenylalanine + tetrahydrobiopterin => 4alpha-hydroxytetrahydrobiopterin + tyrosine | cytosol | 1.14.16.1 | PAH | - Closed in the default model.
MAR06826 | 3,3-diiodo-L-thyronine + iodide + NADP+ => NADPH + triiodothyronine | cytosol | 1.97.1.10, 1.97.1.11 | DIO3 or DIO2 or DIO1 | - Closed in the default model.
MAR06854 | iodide + NADP+ + triiodothyronine <=> NADPH + thyroxine | cytosol | 1.97.1.10 | DIO2 or DIO1 | -
MAR06829 | 3,3-diiodo-L-thyronine + PAPS => 3,3-diiodo-L-thyronine-4-O-sulfate + H+ + PAP | cytosol | 2.8.2.- | NDST1 or UST or CHST10 or CHST8 or SULT4A1 or CHST5 or HS6ST1 or NDST4 or CHST4 or CHST7 or HS2ST1 or CHST9 or GAL3ST2 or NDST3 or NDST2 or HS6ST2 or SULT1B1 or CHST2 or GAL3ST3 or CHST6 or HS6ST3 or GAL3ST4 or SULT1C4 or SULT1C2 | 10199779, 9463486, 8767510, 11397879, 12039030 Closed in the default model.
MAR06831 | 3,3-diiodo-L-thyronine-4-O-sulfate + H2O => 3,3-diiodo-L-thyronine + H+ + sulfate | cytosol | 3.1.6.2 | STS | 8767510, 2765556, 7263841, 11861502, 3988241 Closed in the default model.
MAR06834 | 3,3-diiodo-L-thyronine + iodide + NADP+ => NADPH + reverse triiodthyronine | cytosol | 1.97.1.10 | DIO2 or DIO1 | - Closed in the default model.
MAR06838 | PAPS + reverse triiodthyronine => 3,5,3-triiodothyronine-4-sulfate + H+ + PAP | cytosol | 2.8.2.- | SULT1B1 or SULT1C2 | 10199779, 9463486, 8767510, 11397879, 12039030 Closed in the default model.
MAR06839 | 3,5,3-triiodothyronine-4-sulfate + H2O => H+ + reverse triiodthyronine + sulfate | cytosol | 3.1.6.2 | STS | 3988241, 8767510, 2765556, 7263841, 11861502 Closed in the default model.
MAR06844 | 3,5-diiodo-L-thyronine + PAPS => 3,5-diiodo-L-thyronine-4-O-sulfate + H+ + PAP | cytosol | 2.8.2.- | SULT1B1 or SULT1C2 | 10199779, 9463486, 8767510, 11397879, 12039030 Closed in the default model.
MAR06845 | 3,5-diiodo-L-thyronine-4-O-sulfate + H2O => 3,5-diiodo-L-thyronine + H+ + sulfate | cytosol | 3.1.6.2 | STS | 3988241, 8767510, 2765556, 7263841, 11861502 Closed in the default model.
MAR06850 | 3-monoiodo-L-thyronine + PAPS => 3-monoiodo-L-thyronine-4-O-sulfate + H+ + PAP | cytosol | 2.8.2.- | SULT1B1 or SULT1C2 | 10199779, 9463486, 8767510, 11397879, 12039030 Closed in the default model.
MAR06851 | 3-monoiodo-L-thyronine-4-O-sulfate + H2O => 3-monoiodo-L-thyronine + H+ + sulfate | cytosol | 3.1.6.2 | STS | 3988241, 8767510, 2765556, 7263841, 11861502 Closed in the default model.

Subsystem: Phenylalanine, tyrosine and tryptophan biosynthesis